Terpenoid backbone biosynthesis in Aggregatibacter actinomycetemcomitans ANH9381
Subsystem of Path2Models BMID000000140347, a genome-scale metabolic model of Aggregatibacter actinomycetemcomitans ANH9381. It holds 16 reactions and 22 genes.
The model assigns no subsystems; reactions are grouped by the KEGG pathway of their KEGG reaction, so a group may be only a fragment of its pathway. Arrows are two-way because the pipeline did not curate directions.

reaction | equation | compartment | EC | gene rule | PMID
MNXR341_i: Acetyl-CoA:acetyl-CoA C-acetyltransferase | CoA + acetoacetyl-CoA(4-) <-> 2 acetyl-CoA(4-) | intracellular | 2.3.1.16, 2.3.1.9 | ANH9381_0412 | -
MNXR1819_i: 1-Deoxy-D-xylulose-5-phosphate pyruvate-lyase (carboxylating) | H(+) + pyruvate + D-glyceraldehyde 3-phosphate <-> CO(2) + 1-deoxy-D-xylulose 5-phosphate(2-) | intracellular | 2.2.1.7 | ANH9381_1630 or MetaCyc_GHNV_1575_MONOMER | -
MNXR1818_i: 1-Deoxy-D-xylulose-5-phosphate isomeroreductase | H(+) + NADPH + 1-deoxy-D-xylulose 5-phosphate(2-) <-> 2-C-methyl-D-erythritol 4-phosphate(2-) + NADP(+) | intracellular | 1.1.1.267 | ANH9381_0571 or MetaCyc_GHNV_546_MONOMER | -
MNXR3483_i: CTP: 2-C-Methyl-D-erythritol 4-phosphate cytidylyltransferase | H(+) + diphosphate(3-) + 4-CDP-2-C-methyl-D-erythritol(2-) <-> H(+) + 2-C-methyl-D-erythritol 4-phosphate(2-) + CTP(3-) | intracellular | 2.7.7.60 | ANH9381_0690 or MetaCyc_GHNV_664_MONOMER | -
MNXR57608_i: dimethyallyl diphosphate:NADP+ oxidoreductase | Dimethylallyl diphosphate + H2O + NADP(+) <-> H(+) + NADPH + 1-hydroxy-2-methyl-2-(E)-butenyl 4-diphosphate | intracellular | 1.17.1.2 | ANH9381_0112 or MetaCyc_GHNV_105_MONOMER or MetaCyc_GHNV_344_MONOMER | -
MNXR57061_i: (E)-4-hydroxy-3-methylbut-2-en-1-yl-diphosphate:oxidized ferredoxin oxidoreductase (hydrating) | H(+) + 2-C-methyl-D-erythritol 2,4-cyclic diphosphate(2-) + 2 reduced ferredoxin <-> 2 oxidized ferredoxin + H2O + 1-hydroxy-2-methyl-2-(E)-butenyl 4-diphosphate | intracellular | 1.17.7.1 | ANH9381_0215 or MetaCyc_GHNV_205_MONOMER | -
MNXR55241_i: R08210 | Dimethylallyl diphosphate + H2O + NAD(+) <-> H(+) + NADH(2-) + 1-hydroxy-2-methyl-2-(E)-butenyl 4-diphosphate | intracellular | 1.17.1.2 | ANH9381_0112 | -
MNXR57060_i: isopentenyl-diphosphate:NAD(P)+ oxidoreductase | H2O + NADP(+) + Isopentenyl diphosphate <-> H(+) + NADPH + 1-hydroxy-2-methyl-2-(E)-butenyl 4-diphosphate | intracellular | 1.17.1.2 | ANH9381_0112 or MetaCyc_GHNV_105_MONOMER or MetaCyc_GHNV_344_MONOMER | -
MNXR55660_i: isopentenyl-diphosphate:NAD+ oxidoreductase | H2O + NAD(+) + Isopentenyl diphosphate <-> H(+) + NADH(2-) + 1-hydroxy-2-methyl-2-(E)-butenyl 4-diphosphate | intracellular | 1.17.1.2 | ANH9381_0112 | -
MNXR1102_i: ATP:4-(Cytidine 5'-diphospho)-2-C-methyl-D-erythritol 2-phosphotransferase | H(+) + 4-CDP-2-C-methyl-D-erythritol 2-phosphate + ADP <-> 4-CDP-2-C-methyl-D-erythritol(2-) + ATP | intracellular | 2.7.1.148 | ANH9381_2162 or MetaCyc_GHNV_2071_MONOMER | -
MNXR3474_i: 2-Phospho-4-(cytidine 5'-diphospho)-2-C-methyl-D-erythritol CMP-lyase (cyclizing) | 4-CDP-2-C-methyl-D-erythritol 2-phosphate <-> 2-C-methyl-D-erythritol 2,4-cyclic diphosphate(2-) + CMP | intracellular | 4.6.1.12 | ANH9381_0691 or MetaCyc_GHNV_665_MONOMER | -
MNXR55657_i: Isopentenyl-diphosphate delta3-delta2-isomerase | Dimethylallyl diphosphate <-> Isopentenyl diphosphate | intracellular | 5.3.3.2 | - | -
MNXR55238_i: GPPSYN-RXN | Dimethylallyl diphosphate + Isopentenyl diphosphate <-> Geranyl diphosphate + diphosphate(3-) | intracellular | 2.5.1.1, 2.5.1.10, 2.5.1.29 | ANH9381_1631 | -
MNXR55607_i: Geranyl-diphosphate:isopentenyl-diphosphate geranyltrans-transferase | Geranyl diphosphate + Isopentenyl diphosphate <-> diphosphate(3-) + Farnesyl diphosphate | intracellular | 2.5.1.1, 2.5.1.10, 2.5.1.29 | ANH9381_1631 or MetaCyc_GHNV_1576_MONOMER | -
MNXR55990_i: (2E,6E)-farnesyl-diphosphate:isopentenyl-diphosphate cistransferase (adding 8 isopentenyl units) | Farnesyl diphosphate + 8 Isopentenyl diphosphate <-> 8 diphosphate(3-) + Undecaprenyl diphosphate | intracellular | 2.5.1.31 | ANH9381_0572 or MetaCyc_GHNV_547_MONOMER | -
MNXR55805_i: (2E,6E)-farnesyl-diphosphate:isopentenyl-diphosphate farnesyltranstransferase (adding 5 isopentenyl units) | Farnesyl diphosphate + 5 Isopentenyl diphosphate <-> 5 diphosphate(3-) + all-trans-Octaprenyl diphosphate | intracellular | 2.5.1.90 | ANH9381_0049 or MetaCyc_GHNV_43_MONOMER | -

Genes: ANH9381_0412, ANH9381_1630, MetaCyc_GHNV_1575_MONOMER, ANH9381_0571, MetaCyc_GHNV_546_MONOMER, ANH9381_0690, MetaCyc_GHNV_664_MONOMER, ANH9381_2162, MetaCyc_GHNV_2071_MONOMER, ANH9381_0691, MetaCyc_GHNV_665_MONOMER, ANH9381_0215, MetaCyc_GHNV_205_MONOMER, ANH9381_0112, MetaCyc_GHNV_105_MONOMER, MetaCyc_GHNV_344_MONOMER, ANH9381_1631, MetaCyc_GHNV_1576_MONOMER, ANH9381_0572, MetaCyc_GHNV_547_MONOMER, ANH9381_0049, MetaCyc_GHNV_43_MONOMER